Cardiolipin Biosynthesis CL(20:3(11Z,14Z,17Z)/16:0/18:2(9Z,12Z)/18:4(6Z,9Z,12Z,15Z)) (SMP0233347)

Organism: Homo sapiens
Category: Metabolite Pathway / Metabolic

Summary:
Cardiolipin (CL) is an important component of the inner mitochondrial membrane where it constitutes about 20% of the total lipid composition. It is essential for the optimal function of numerous enzymes that are involved in mitochondrial energy metabolism (Wikipedia). Cardiolipin biosynthesis occurs mainly in the mitochondria, but there also exists an alternative synthesis route for CDP-diacylglycerol that takes place in the endoplasmic reticulum. This second route may supplement this pathway. All membrane-localized enzymes are coloured dark green in the image. First, dihydroxyacetone phosphate (or glycerone phosphate) from glycolysis is used by the cytosolic enzyme glycerol-3-phosphate dehydrogenase [NAD(+)] to synthesize sn-glycerol 3-phosphate. Second, the mitochondrial outer membrane enzyme glycerol-3-phosphate acyltransferase esterifies an acyl-group to the sn-1 position of sn-glycerol 3-phosphate to form 1-acyl-sn-glycerol 3-phosphate (lysophosphatidic acid or LPA). Third, the enzyme 1-acyl-sn-glycerol-3-phosphate acyltransferase converts LPA into phosphatidic acid (PA or 1,2-diacyl-sn-glycerol 3-phosphate) by esterifying an acyl-group to the sn-2 position of the glycerol backbone. PA is then transferred to the inner mitochondrial membrane to continue cardiolipin synthesis. Fourth, magnesium-dependent phosphatidate cytidylyltransferase catalyzes the conversion of PA into CDP-diacylglycerol. Fifth, CDP-diacylglycerol--glycerol-3-phosphate 3-phosphatidyltransferase synthesizes phosphatidylglycerophosphate (PGP). Sixth, phosphatidylglycerophosphatase and protein-tyrosine phosphatase dephosphorylates PGP to form phosphatidylglycerol (PG). Last, cardiolipin synthase catalyzes the synthesis of cardiolipin by transferring a phosphatidyl group from a second CDP-diacylglycerol to PG. It requires a divalent metal cation cofactor.

Proteins:
Glycerol-3-phosphate dehydrogenase [NAD(+)], cytoplasmic (GPD1, P21695); 1-Acyl-sn-glycerol-3-phosphate acyltransferase epsilon (AGPAT5, Q9NUQ2); Phosphatidate cytidylyltransferase 2 (CDS2, O95674); CDP-diacylglycerol--glycerol-3-phosphate 3-phosphatidyltransferase, mitochondrial (PGS1, Q32NB8); Phosphatidylglycerophosphatase and protein-tyrosine phosphatase 1 (PTPMT1, Q8WUK0); Cardiolipin synthase (CRLS1, Q9UJA2); Glycerol-3-phosphate acyltransferase

Genes in the diagram:
GPAM

Metabolites:
Coenzyme A; Cytidine monophosphate; Cytidine triphosphate; Dihydroxyacetone phosphate; Eicosatrienoyl-CoA; Glycerol 3-phosphate; Hydrogen Ion; NAD; NADH; PG(16:0/16:0); Phosphate; Pyrophosphate; Water

Reactions among these elements:
1. Dihydroxyacetone phosphate + NADH => Glycerol 3-phosphate + NAD; catalyst: Glycerol-3-phosphate dehydrogenase [NAD(+)], cytoplasmic (GPD1)

References:
PMID 16678169, PMID 21173190, PMID 22409430, PMID 18238778, PMID 16460752, PMID 24549054, PMID 7772607, PMID 14702039, PMID 17974005